# Metabolic pathways - Novibacillus thermophilus (part 2 of 6)
KEGG pathway ntr01100
Organism: Novibacillus thermophilus (Prokaryotes > Bacteria > Bacilli > Novibacillus)
The steps and any description are KEGG's general ones. This genome's genes are matched to them by orthology.

## Betaine biosynthesis, choline => betaine (module M00555, complete in this genome)
2) Betaine aldehyde <=> Betaine. Betaine aldehyde + NAD+ + H2O <=> Betaine + NADH + 2 H+ (R02565, EC 1.2.1.8). Catalysed by betaine-aldehyde dehydrogenase: B0W44_13865, B0W44_14265. Alternatively: Betaine aldehyde + NADP+ + H2O <=> Betaine + NADPH + 2 H+ (R02566, EC 1.2.1.8). Catalysed by betaine-aldehyde dehydrogenase: B0W44_13865, B0W44_14265.

## Glycine cleavage system (module M00621, complete in this genome)
1) Glycine + Lipoylprotein <=> [Protein]-S8-aminomethyldihydrolipoyllysine + CO2 (R03425, EC 1.4.4.2). Catalysed by glycine cleavage system P protein (glycine dehydrogenase) subunit 1: B0W44_13030; glycine cleavage system P protein (glycine dehydrogenase) subunit 2: B0W44_13035.
2) [Protein]-S8-aminomethyldihydrolipoyllysine + Tetrahydrofolate <=> Dihydrolipoylprotein + 5,10-Methylenetetrahydrofolate + Ammonia (R04125, EC 2.1.2.10). Catalysed by glycine cleavage system T protein (aminomethyltransferase): B0W44_13025.
3) Dihydrolipoylprotein <=> Lipoylprotein. Dihydrolipoylprotein + NAD+ <=> Lipoylprotein + NADH + H+ (R03815, EC 1.8.1.4). Catalysed by dihydrolipoyl dehydrogenase: B0W44_03210, B0W44_13430.
4) From the substrate of step 2: Glycine + Tetrahydrofolate <=> Ammonia + 5,10-Methylenetetrahydrofolate. Glycine + Tetrahydrofolate + NAD+ <=> 5,10-Methylenetetrahydrofolate + Ammonia + CO2 + NADH + H+ (R01221, EC 1.4.1.27). Catalysed by glycine cleavage system P protein (glycine dehydrogenase) subunit 1: B0W44_13030; glycine cleavage system P protein (glycine dehydrogenase) subunit 2: B0W44_13035; dihydrolipoyl dehydrogenase: B0W44_03210, B0W44_13430; glycine cleavage system T protein (aminomethyltransferase): B0W44_13025; glycine cleavage system H protein: B0W44_08645.

## Leucine biosynthesis, 2-oxoisovalerate => 2-oxoisocaproate (module M00432, complete in this genome)
1) 3-Methyl-2-oxobutanoic acid + Acetyl-CoA <=> alpha-Isopropylmalate. alpha-Isopropylmalate + CoA <=> Acetyl-CoA + 3-Methyl-2-oxobutanoic acid + H2O (R01213, EC 2.3.3.13). Catalysed by 2-isopropylmalate synthase: B0W44_02955, B0W44_03075.
2) alpha-Isopropylmalate => (2R,3S)-3-Isopropylmalate. alpha-Isopropylmalate <=> 2-Isopropylmaleate + H2O (R03968, EC 4.2.1.33). Catalysed by 3-isopropylmalate/(R)-2-methylmalate dehydratase large subunit: B0W44_02885; 3-isopropylmalate/(R)-2-methylmalate dehydratase small subunit: B0W44_02890. Then: (2R,3S)-3-Isopropylmalate <=> 2-Isopropylmaleate + H2O (R04001, EC 4.2.1.33). Catalysed by 3-isopropylmalate/(R)-2-methylmalate dehydratase large subunit: B0W44_02885; 3-isopropylmalate/(R)-2-methylmalate dehydratase small subunit: B0W44_02890.
3) (2R,3S)-3-Isopropylmalate <=> 4-Methyl-2-oxopentanoate. (2R,3S)-3-Isopropylmalate + NAD+ <=> (2S)-2-Isopropyl-3-oxosuccinate + NADH + H+ (R04426, EC 1.1.1.85). Catalysed by 3-isopropylmalate dehydrogenase: B0W44_03080. Then: 4-Methyl-2-oxopentanoate + CO2 <=> (2S)-2-Isopropyl-3-oxosuccinate (R01652). Non-enzymatic.

## Fatty acid biosynthesis, initiation (module M00082, complete in this genome)
1) Acetyl-CoA <=> Malonyl-CoA. ATP + Acetyl-CoA + HCO3- <=> ADP + Orthophosphate + Malonyl-CoA (R00742, EC 6.4.1.2). Catalysed by acetyl-CoA carboxylase, biotin carboxylase subunit: B0W44_13310, B0W44_17435; acetyl-CoA carboxylase carboxyl transferase subunit alpha: B0W44_03805; acetyl-CoA carboxylase carboxyl transferase subunit beta: B0W44_03800; acetyl-CoA carboxylase biotin carboxyl carrier protein: B0W44_09680, B0W44_13305, B0W44_17440.
2) Malonyl-CoA <=> Malonyl-[acyl-carrier protein]. Malonyl-CoA + Acyl-carrier protein <=> CoA + Malonyl-[acyl-carrier protein] (R01626, EC 2.3.1.39). Catalysed by [acyl-carrier-protein] S-malonyltransferase: B0W44_07060.
3) From the substrate of step 1: Acetyl-CoA <=> Acetyl-[acyl-carrier protein]. Reaction R01624. No gene is listed for this step.
4) Acetyl-[acyl-carrier protein] + Malonyl-[acyl-carrier protein] <=> Acetoacetyl-[acp]. Reaction R04355 (B0W44_07075), as in step 1 of module M00083.
  Alternative to steps 3-4: Acetyl-CoA + Malonyl-[acyl-carrier protein] <=> Acetoacetyl-[acp]. Acetyl-CoA + Malonyl-[acyl-carrier protein] <=> Acetoacetyl-[acp] + CoA + CO2 (R10707, EC 2.3.1.180). Catalysed by 3-oxoacyl-[acyl-carrier-protein] synthase III: B0W44_07055.

## dTDP-L-Rha biosynthesis, Glc-1P => dTDP-L-Rha (module M00793, complete in this genome)
1) D-Glucose 1-phosphate <=> dTDP-glucose. dTTP + D-Glucose 1-phosphate <=> Diphosphate + dTDP-glucose (R02328, EC 2.7.7.24). Catalysed by glucose-1-phosphate thymidylyltransferase: B0W44_01510, B0W44_14400.
2) dTDP-glucose <=> dTDP-4-oxo-6-deoxy-D-glucose. dTDP-glucose <=> dTDP-4-oxo-6-deoxy-D-glucose + H2O (R06513, EC 4.2.1.46). Catalysed by dTDP-glucose 4,6-dehydratase: B0W44_01515.
3) dTDP-4-oxo-6-deoxy-D-glucose <=> dTDP-4-dehydro-beta-L-rhamnose (R06514, EC 5.1.3.13). Catalysed by dTDP-4-dehydrorhamnose 3,5-epimerase: B0W44_14410.
4) dTDP-4-dehydro-beta-L-rhamnose <=> dTDP-L-rhamnose. dTDP-L-rhamnose + NADP+ <=> dTDP-4-dehydro-beta-L-rhamnose + NADPH + H+ (R02777, EC 1.1.1.133). Catalysed by dTDP-4-dehydrorhamnose reductase: B0W44_14405.

## Proline metabolism (module M00972, complete in this genome)
1) L-Ornithine <=> L-Glutamate 5-semialdehyde. L-Ornithine + 2-Oxoglutarate <=> L-Glutamate 5-semialdehyde + L-Glutamate (R00667, EC 2.6.1.13). Catalysed by ornithine--oxo-acid transaminase: B0W44_11660.
2) L-Glutamate 5-semialdehyde <=> (S)-1-Pyrroline-5-carboxylate. L-Glutamate 5-semialdehyde <=> (S)-1-Pyrroline-5-carboxylate + H2O (R03314). Non-enzymatic.
3) (S)-1-Pyrroline-5-carboxylate <=> L-Proline. L-Proline + NAD+ <=> (S)-1-Pyrroline-5-carboxylate + NADH + H+ (R01248, EC 1.5.1.2). Catalysed by pyrroline-5-carboxylate reductase: B0W44_02365, B0W44_03700. Alternatively: L-Proline + NADP+ <=> (S)-1-Pyrroline-5-carboxylate + NADPH + H+ (R01251, EC 1.5.1.2). Catalysed by pyrroline-5-carboxylate reductase: B0W44_02365, B0W44_03700.
4) L-Proline <=> (S)-1-Pyrroline-5-carboxylate. L-Proline + Quinone <=> (S)-1-Pyrroline-5-carboxylate + Hydroquinone (R01253, EC 1.5.5.2). Catalysed by proline dehydrogenase: B0W44_03905.

## Thiamine salvage pathway, HMP/HET => TMP (module M00899, complete in this genome)
1) 5-(2-Hydroxyethyl)-4-methylthiazole <=> 4-Methyl-5-(2-phosphooxyethyl)thiazole. ATP + 5-(2-Hydroxyethyl)-4-methylthiazole <=> ADP + 4-Methyl-5-(2-phosphooxyethyl)thiazole (R04448, EC 2.7.1.50). Catalysed by hydroxyethylthiazole kinase: B0W44_14555.
2) New starting compound: 4-Amino-5-hydroxymethyl-2-methylpyrimidine <=> 4-Amino-2-methyl-5-(phosphooxymethyl)pyrimidine. ATP + 4-Amino-5-hydroxymethyl-2-methylpyrimidine <=> ADP + 4-Amino-2-methyl-5-(phosphooxymethyl)pyrimidine (R03471, EC 2.7.1.49). Catalysed by hydroxymethylpyrimidine/phosphomethylpyrimidine kinase: B0W44_14560.
3) 4-Amino-2-methyl-5-(phosphooxymethyl)pyrimidine <=> 4-Amino-5-hydroxymethyl-2-methylpyrimidine diphosphate. ATP + 4-Amino-2-methyl-5-(phosphooxymethyl)pyrimidine <=> ADP + 4-Amino-5-hydroxymethyl-2-methylpyrimidine diphosphate (R04509, EC 2.7.4.7). Catalysed by hydroxymethylpyrimidine/phosphomethylpyrimidine kinase: B0W44_14560.
4) 4-Amino-5-hydroxymethyl-2-methylpyrimidine diphosphate + 4-Methyl-5-(2-phosphooxyethyl)thiazole <=> Thiamin monophosphate. 4-Amino-5-hydroxymethyl-2-methylpyrimidine diphosphate + 4-Methyl-5-(2-phosphooxyethyl)thiazole <=> Diphosphate + Thiamin monophosphate (R03223, EC 2.5.1.3). Catalysed by thiamine-phosphate pyrophosphorylase: B0W44_14550.

## Proline biosynthesis, glutamate => proline (module M00015, complete in this genome)
1) L-Glutamate <=> L-Glutamyl 5-phosphate. ATP + L-Glutamate <=> ADP + L-Glutamyl 5-phosphate (R00239, EC 2.7.2.11). Catalysed by glutamate 5-kinase: B0W44_02355.
2) L-Glutamyl 5-phosphate <=> L-Glutamate 5-semialdehyde. L-Glutamate 5-semialdehyde + Orthophosphate + NADP+ <=> L-Glutamyl 5-phosphate + NADPH + H+ (R03313, EC 1.2.1.41). Catalysed by glutamate-5-semialdehyde dehydrogenase: B0W44_02360, B0W44_03695.
3) L-Glutamate 5-semialdehyde <=> (S)-1-Pyrroline-5-carboxylate. L-Glutamate 5-semialdehyde <=> (S)-1-Pyrroline-5-carboxylate + H2O (R03314). Non-enzymatic.
4) (S)-1-Pyrroline-5-carboxylate <=> L-Proline. Reaction R01251 (B0W44_02365, B0W44_03700), as in step 3 of module M00972.

## Pyruvate oxidation, pyruvate => acetyl-CoA (module M00307, complete in this genome)
1) Pyruvate + Thiamin diphosphate => 2-(alpha-Hydroxyethyl)thiamine diphosphate. Pyruvate + Thiamin diphosphate <=> 2-(alpha-Hydroxyethyl)thiamine diphosphate + CO2 (R00014, EC 1.2.4.1, 2.2.1.6). Catalysed by pyruvate dehydrogenase E1 component subunit alpha: B0W44_03195; pyruvate dehydrogenase E1 component subunit beta: B0W44_03200; acetolactate synthase I/III small subunit: B0W44_03065.
2) 2-(alpha-Hydroxyethyl)thiamine diphosphate + Enzyme N6-(lipoyl)lysine <=> [Dihydrolipoyllysine-residue acetyltransferase] S-acetyldihydrolipoyllysine + Thiamin diphosphate (R03270, EC 1.2.4.1). Catalysed by pyruvate dehydrogenase E1 component subunit alpha: B0W44_03195; pyruvate dehydrogenase E1 component subunit beta: B0W44_03200.
3) [Dihydrolipoyllysine-residue acetyltransferase] S-acetyldihydrolipoyllysine => Acetyl-CoA + Enzyme N6-(dihydrolipoyl)lysine. Acetyl-CoA + Enzyme N6-(dihydrolipoyl)lysine <=> CoA + [Dihydrolipoyllysine-residue acetyltransferase] S-acetyldihydrolipoyllysine (R02569, EC 2.3.1.12). Catalysed by pyruvate dehydrogenase E2 component (dihydrolipoyllysine-residue acetyltransferase): B0W44_10590.
  Alternative to steps 1-3: Pyruvate <=> Acetyl-CoA. Pyruvate + CoA + NAD+ <=> Acetyl-CoA + CO2 + NADH + H+ (R00209, EC 1.2.1.104). Catalysed by pyruvate dehydrogenase E1 component subunit alpha: B0W44_03195; pyruvate dehydrogenase E1 component subunit beta: B0W44_03200; dihydrolipoyl dehydrogenase: B0W44_03210, B0W44_13430; pyruvate dehydrogenase E2 component (dihydrolipoyllysine-residue acetyltransferase): B0W44_10590. Alternatively: 2 Reduced ferredoxin + Acetyl-CoA + CO2 + 2 H+ <=> 2 Oxidized ferredoxin + Pyruvate + CoA (R01196, EC 1.2.7.11). Catalysed by 2-oxoglutarate/2-oxoacid ferredoxin oxidoreductase subunit alpha: B0W44_02255, B0W44_06485; 2-oxoglutarate/2-oxoacid ferredoxin oxidoreductase subunit beta: B0W44_02250, B0W44_06490.
4) Enzyme N6-(dihydrolipoyl)lysine <=> Enzyme N6-(lipoyl)lysine. Enzyme N6-(dihydrolipoyl)lysine + NAD+ <=> Enzyme N6-(lipoyl)lysine + NADH + H+ (R07618, EC 1.8.1.4). Catalysed by dihydrolipoyl dehydrogenase: B0W44_03210, B0W44_13430.

## Phosphatidylethanolamine (PE) biosynthesis, PA => PS => PE (module M00093, complete in this genome)
1) Phosphatidate <=> CDP-diacylglycerol. CTP + Phosphatidate <=> Diphosphate + CDP-diacylglycerol (R01799, EC 2.7.7.41). Catalysed by phosphatidate cytidylyltransferase: B0W44_15000.
2) CDP-diacylglycerol <=> Phosphatidylserine. CDP-diacylglycerol + L-Serine <=> CMP + Phosphatidylserine (R01800, EC 2.7.8.8). Catalysed by CDP-diacylglycerol---serine O-phosphatidyltransferase: B0W44_00530.
3) Phosphatidylserine <=> Phosphatidylethanolamine. Phosphatidylserine <=> Phosphatidylethanolamine + CO2 (R02055, EC 4.1.1.65). Catalysed by phosphatidylserine decarboxylase: B0W44_11470.

## Lipoic acid biosynthesis, animals and bacteria, octanoyl-ACP => dihydrolipoyl-H => dihydrolipoyl-E2 (module M00883, complete in this genome)
1) Octanoyl-[acp] <=> [Glycine cleavage system H]-N6-octanoyl-L-lysine. Octanoyl-[acp] + Glycine cleavage system H <=> [Glycine cleavage system H]-N6-octanoyl-L-lysine + Acyl-carrier protein (R12428, EC 2.3.1.181). Catalysed by lipoyl(octanoyl) transferase: B0W44_13075.
2) [Glycine cleavage system H]-N6-octanoyl-L-lysine <=> Dihydrolipoylprotein. [Glycine cleavage system H]-N6-octanoyl-L-lysine + [Fe-S] cluster scaffold protein carrying a [4Fe-4S]2+ cluster + 2 S-Adenosyl-L-methionine + 2 Reduced [2Fe-2S] ferredoxin + 8 H+ <=> Dihydrolipoylprotein + [Fe-S] cluster scaffold protein + 2 Hydrogen sulfide + 4 Fe2+ + 2 L-Methionine + 2 5'-Deoxyadenosine + 2 Oxidized [2Fe-2S] ferredoxin (R12424, EC 2.8.1.8). Catalysed by lipoyl synthase: B0W44_08820.
3) Dihydrolipoylprotein <=> Enzyme N6-(dihydrolipoyl)lysine. Dihydrolipoylprotein + Lipoyl-carrier protein E2 <=> Glycine cleavage system H + Enzyme N6-(dihydrolipoyl)lysine (R12432, EC 2.3.1.204). Catalysed by lipoyl-[GcvH]:protein N-lipoyltransferase: B0W44_05445.

## Cysteine biosynthesis, serine => cysteine (module M00021, complete in this genome)
1) L-Serine <=> O-Acetyl-L-serine. L-Serine + Acetyl-CoA <=> O-Acetyl-L-serine + CoA (R00586, EC 2.3.1.30). Catalysed by serine O-acetyltransferase: B0W44_00565.
2) O-Acetyl-L-serine + Hydrogen sulfide <=> L-Cysteine. O-Acetyl-L-serine + Hydrogen sulfide <=> L-Cysteine + Acetate (R00897, EC 2.5.1.47). Catalysed by cysteine synthase: B0W44_00390.

## UDP-Gal biosynthesis, Gal => UDP-Gal (module M00554, complete in this genome)
1) alpha-D-Galactose <=> alpha-D-Galactose 1-phosphate. ATP + alpha-D-Galactose <=> ADP + alpha-D-Galactose 1-phosphate (R01092, EC 2.7.1.6). Catalysed by galactokinase: B0W44_02840.
2) alpha-D-Galactose 1-phosphate <=> UDP-alpha-D-galactose. UDP-glucose + alpha-D-Galactose 1-phosphate <=> D-Glucose 1-phosphate + UDP-alpha-D-galactose (R00955, EC 2.7.7.12). Catalysed by UDPglucose--hexose-1-phosphate uridylyltransferase: B0W44_02835.

## Citrate cycle (TCA cycle, Krebs cycle) (module M00009, partly present)
1) Acetyl-CoA + Oxaloacetate <=> Citrate. Reaction R00351 (B0W44_03835, B0W44_08775), as in step 1 of module M00010.
2) Citrate <=> Isocitrate. Reaction R01325 (B0W44_06570, B0W44_06840), as in step 2 of module M00010. Then: Reaction R01900 (B0W44_06570, B0W44_06840), as in step 2 of module M00010. Alternatively: Reaction R01324 (B0W44_06570, B0W44_06840), as in step 2 of module M00010.
3) Isocitrate <=> 2-Oxoglutarate. Reaction R01899 (B0W44_03840), as in step 3 of module M00010. Then: Reaction R00268 (B0W44_03840), as in step 3 of module M00010. Alternatively: Reaction R00267 (B0W44_03840), as in step 3 of module M00010.
4) 2-Oxoglutarate + Enzyme N6-(lipoyl)lysine => [Dihydrolipoyllysine-residue succinyltransferase] S-succinyldihydrolipoyllysine. 2-Oxoglutarate + Thiamin diphosphate <=> 3-Carboxy-1-hydroxypropyl-ThPP + CO2 (R00621, EC 1.2.4.2). Catalysed by 2-oxoglutarate dehydrogenase E1 component: B0W44_11495. Then: 3-Carboxy-1-hydroxypropyl-ThPP + Enzyme N6-(lipoyl)lysine <=> [Dihydrolipoyllysine-residue succinyltransferase] S-succinyldihydrolipoyllysine + Thiamin diphosphate (R03316, EC 1.2.4.2). Catalysed by 2-oxoglutarate dehydrogenase E1 component: B0W44_11495. Alternatively: 2-Oxoglutarate + Enzyme N6-(lipoyl)lysine <=> [Dihydrolipoyllysine-residue succinyltransferase] S-succinyldihydrolipoyllysine + CO2 (R01700, EC 1.2.4.2). Catalysed by 2-oxoglutarate dehydrogenase E1 component: B0W44_11495.
5) [Dihydrolipoyllysine-residue succinyltransferase] S-succinyldihydrolipoyllysine => Succinyl-CoA + Enzyme N6-(dihydrolipoyl)lysine. Succinyl-CoA + Enzyme N6-(dihydrolipoyl)lysine <=> CoA + [Dihydrolipoyllysine-residue succinyltransferase] S-succinyldihydrolipoyllysine (R02570, EC 2.3.1.61). Catalysed by 2-oxoglutarate dehydrogenase E2 component (dihydrolipoamide succinyltransferase): B0W44_11500.
6) Enzyme N6-(dihydrolipoyl)lysine <=> Enzyme N6-(lipoyl)lysine. Reaction R07618 (B0W44_03210, B0W44_13430), as in step 4 of module M00307.
  Alternative to steps 4-5: 2-Oxoglutarate <=> Succinyl-CoA. 2 Reduced ferredoxin + Succinyl-CoA + CO2 + 2 H+ <=> 2 Oxidized ferredoxin + 2-Oxoglutarate + CoA (R01197, EC 1.2.7.11, 1.2.7.3). Catalysed by 2-oxoglutarate/2-oxoacid ferredoxin oxidoreductase subunit alpha: B0W44_02255, B0W44_06485; 2-oxoglutarate/2-oxoacid ferredoxin oxidoreductase subunit beta: B0W44_02250, B0W44_06490.
7) Succinyl-CoA <=> Succinate. ATP + Succinate + CoA <=> ADP + Orthophosphate + Succinyl-CoA (R00405, EC 6.2.1.5). Catalysed by succinyl-CoA synthetase alpha subunit: B0W44_15230; succinyl-CoA synthetase beta subunit: B0W44_15235. Alternatively: Succinyl-CoA + Acetate <=> Acetyl-CoA + Succinate (R10343, EC 2.8.3.18). Catalysed by succinyl-CoA:acetate CoA-transferase: B0W44_08395.
8) Succinate <=> Fumarate. Quinone + Succinate <=> Hydroquinone + Fumarate (R02164, EC 1.3.5.1). Catalysed by succinate dehydrogenase flavoprotein subunit: B0W44_04225; succinate dehydrogenase cytochrome b subunit: B0W44_04220.
9) Fumarate <=> (S)-Malate. (S)-Malate <=> Fumarate + H2O (R01082, EC 4.2.1.2). Catalysed by fumarate hydratase, class II: B0W44_04305.
10) (S)-Malate <=> Oxaloacetate. (S)-Malate + NAD+ <=> Oxaloacetate + NADH + H+ (R00342, EC 1.1.1.37). Catalysed by malate dehydrogenase: B0W44_03845.

## Valine/isoleucine biosynthesis, pyruvate => valine / 2-oxobutanoate => isoleucine (module M00019, partly present)
1) Pyruvate <=> (S)-2-Acetolactate. (S)-2-Acetolactate + CO2 <=> 2 Pyruvate (R00226, EC 2.2.1.6). Catalysed by acetolactate synthase I/III small subunit: B0W44_03065.
2) (S)-2-Acetolactate <=> 3-Hydroxy-3-methyl-2-oxobutanoic acid (R05071, EC 1.1.1.86). Catalysed by ketol-acid reductoisomerase: B0W44_03070.
3) 3-Hydroxy-3-methyl-2-oxobutanoic acid => (R)-2,3-Dihydroxy-3-methylbutanoate. (R)-2,3-Dihydroxy-3-methylbutanoate + NADP+ <=> 3-Hydroxy-3-methyl-2-oxobutanoic acid + NADPH + H+ (R04440, EC 1.1.1.86). Catalysed by ketol-acid reductoisomerase: B0W44_03070.
  Alternative to steps 2-3: (S)-2-Acetolactate => (R)-2,3-Dihydroxy-3-methylbutanoate. (R)-2,3-Dihydroxy-3-methylbutanoate + NADP+ <=> (S)-2-Acetolactate + NADPH + H+ (R04439, EC 1.1.1.86). Catalysed by ketol-acid reductoisomerase: B0W44_03070.
4) (R)-2,3-Dihydroxy-3-methylbutanoate <=> 3-Methyl-2-oxobutanoic acid. (R)-2,3-Dihydroxy-3-methylbutanoate <=> 3-Methyl-2-oxobutanoic acid + H2O (R04441, EC 4.2.1.9). Catalysed by dihydroxy-acid dehydratase: B0W44_03055.
5) 3-Methyl-2-oxobutanoic acid <=> L-Valine. Reaction R01214 (B0W44_04875), as in step 1 of module M00119.
6) New starting compound: 2-Oxobutanoate <=> (S)-2-Aceto-2-hydroxybutanoate. Pyruvate + 2-Oxobutanoate <=> (S)-2-Aceto-2-hydroxybutanoate + CO2 (R08648, EC 2.2.1.6). Catalysed by acetolactate synthase I/III small subunit: B0W44_03065.
7) (S)-2-Aceto-2-hydroxybutanoate <=> (R)-3-Hydroxy-3-methyl-2-oxopentanoate (R05069, EC 1.1.1.86). Catalysed by ketol-acid reductoisomerase: B0W44_03070.
8) (R)-3-Hydroxy-3-methyl-2-oxopentanoate => (R)-2,3-Dihydroxy-3-methylpentanoate. (R)-2,3-Dihydroxy-3-methylpentanoate + NADP+ <=> (R)-3-Hydroxy-3-methyl-2-oxopentanoate + NADPH + H+ (R05068, EC 1.1.1.86). Catalysed by ketol-acid reductoisomerase: B0W44_03070.
9) (R)-2,3-Dihydroxy-3-methylpentanoate <=> (S)-3-Methyl-2-oxopentanoic acid. (R)-2,3-Dihydroxy-3-methylpentanoate <=> (S)-3-Methyl-2-oxopentanoic acid + H2O (R05070, EC 4.2.1.9). Catalysed by dihydroxy-acid dehydratase: B0W44_03055.
10) (S)-3-Methyl-2-oxopentanoic acid <=> L-Isoleucine. L-Isoleucine + 2-Oxoglutarate <=> (S)-3-Methyl-2-oxopentanoic acid + L-Glutamate (R02199, EC 2.6.1.42). Catalysed by branched-chain amino acid aminotransferase: B0W44_04875.

## Pentose phosphate pathway (Pentose phosphate cycle) (module M00004, partly present)
1) beta-D-Glucose 6-phosphate <=> D-Glucono-1,5-lactone 6-phosphate. Reaction R02736 or R10907. No gene is listed for this step.
2) D-Glucono-1,5-lactone 6-phosphate <=> 6-Phospho-D-gluconate. D-Glucono-1,5-lactone 6-phosphate + H2O <=> 6-Phospho-D-gluconate (R02035, EC 3.1.1.31). Catalysed by 6-phosphogluconolactonase: B0W44_03720.
3) 6-Phospho-D-gluconate <=> D-Ribulose 5-phosphate. 6-Phospho-D-gluconate + NADP+ <=> D-Ribulose 5-phosphate + CO2 + NADPH + H+ (R01528, EC 1.1.1.44). Catalysed by 6-phosphogluconate dehydrogenase: B0W44_12195. Alternatively: 6-Phospho-D-gluconate + NAD+ <=> D-Ribulose 5-phosphate + CO2 + NADH + H+ (R10221, EC 1.1.1.343). Catalysed by 6-phosphogluconate dehydrogenase: B0W44_12195.
4) D-Ribulose 5-phosphate <=> D-Xylulose 5-phosphate. Reaction R01529 (B0W44_06965), as in step 4 of module M00007.
5) From the product of step 3: D-Ribulose 5-phosphate <=> D-Ribose 5-phosphate. Reaction R01056 (B0W44_10500, B0W44_17060), as in step 5 of module M00007.
6) D-Ribose 5-phosphate + D-Xylulose 5-phosphate <=> Sedoheptulose 7-phosphate + D-Glyceraldehyde 3-phosphate. Reaction R01641 (B0W44_16325), as in step 3 of module M00007.
7) Sedoheptulose 7-phosphate + D-Glyceraldehyde 3-phosphate <=> D-Erythrose 4-phosphate + D-Fructose 6-phosphate. Reaction R08575 (B0W44_17140), as in step 2 of module M00007.
8) D-Erythrose 4-phosphate + D-Xylulose 5-phosphate <=> D-Fructose 6-phosphate + D-Glyceraldehyde 3-phosphate. Reaction R01067 (B0W44_16325), as in step 1 of module M00007.
9) D-Fructose 6-phosphate <=> alpha-D-Glucose 6-phosphate. Reaction R13199 (B0W44_16715), as in step 2 of module M00001.
10) alpha-D-Glucose 6-phosphate <=> beta-D-Glucose 6-phosphate (R02739, EC 5.3.1.9). Catalysed by glucose-6-phosphate isomerase, archaeal: B0W44_16715.

## Heme biosynthesis, plants and bacteria, glutamate => heme (module M00121, partly present)
1) L-Glutamate <=> L-Glutamyl-tRNA(Glu). tRNA(Glu) + L-Glutamate + ATP <=> L-Glutamyl-tRNA(Glu) + Diphosphate + AMP (R05578, EC 6.1.1.24). Catalysed by nondiscriminating glutamyl-tRNA synthetase: B0W44_00560.
2) L-Glutamyl-tRNA(Glu) <=> (S)-4-Amino-5-oxopentanoate. Reaction R04109 (B0W44_04545), as in step 1 of module M00926.
3) (S)-4-Amino-5-oxopentanoate <=> 5-Aminolevulinate. Reaction R02272 (B0W44_02695, B0W44_04570, B0W44_11595), as in step 2 of module M00926.
4) 5-Aminolevulinate <=> Porphobilinogen. Reaction R00036 (B0W44_04565), as in step 3 of module M00926.
5) Porphobilinogen <=> Hydroxymethylbilane. Reaction R00084 (B0W44_04555), as in step 4 of module M00926.
6) Hydroxymethylbilane <=> Uroporphyrinogen III. Reaction R03165 (B0W44_04560), as in step 5 of module M00926.
7) Uroporphyrinogen III <=> Coproporphyrinogen III. Reaction R03197 (B0W44_02325), as in step 6 of module M00926.
8) Coproporphyrinogen III <=> Protoporphyrinogen IX. Coproporphyrinogen III + 2 S-Adenosyl-L-methionine <=> Protoporphyrinogen IX + 2 CO2 + 2 L-Methionine + 2 5'-Deoxyadenosine (R06895, EC 1.3.98.3). Catalysed by oxygen-independent coproporphyrinogen III oxidase: B0W44_06130.
9) Protoporphyrinogen IX <=> Protoporphyrin. Protoporphyrinogen IX + 3 Oxygen <=> Protoporphyrin + 3 Hydrogen peroxide (R03222, EC 1.3.3.4). Catalysed by protoporphyrinogen/coproporphyrinogen III oxidase: B0W44_02315.
10) Protoporphyrin <=> Heme. Protoporphyrin + Fe2+ <=> Heme + 2 H+ (R00310, EC 4.98.1.1). Catalysed by protoporphyrin/coproporphyrin ferrochelatase: B0W44_02320.

## Histidine biosynthesis, PRPP => histidine (module M00026, partly present)
1) 5-Phospho-alpha-D-ribose 1-diphosphate <=> 1-(5-Phospho-D-ribosyl)-ATP. 1-(5-Phospho-D-ribosyl)-ATP + Diphosphate <=> ATP + 5-Phospho-alpha-D-ribose 1-diphosphate (R01071, EC 2.4.2.17). Catalysed by ATP phosphoribosyltransferase: B0W44_16175; ATP phosphoribosyltransferase regulatory subunit: B0W44_16180.
2) 1-(5-Phospho-D-ribosyl)-ATP <=> Phosphoribosyl-AMP. 1-(5-Phospho-D-ribosyl)-ATP + H2O <=> Phosphoribosyl-AMP + Diphosphate (R04035, EC 3.6.1.31). Catalysed by phosphoribosyl-AMP cyclohydrolase / phosphoribosyl-ATP pyrophosphohydrolase: B0W44_16145.
3) Phosphoribosyl-AMP <=> 5-(5-Phospho-D-ribosylaminoformimino)-1-(5-phosphoribosyl)-imidazole-4-carboxamide. Phosphoribosyl-AMP + H2O <=> 5-(5-Phospho-D-ribosylaminoformimino)-1-(5-phosphoribosyl)-imidazole-4-carboxamide (R04037, EC 3.5.4.19). Catalysed by phosphoribosyl-AMP cyclohydrolase / phosphoribosyl-ATP pyrophosphohydrolase: B0W44_16145.
4) 5-(5-Phospho-D-ribosylaminoformimino)-1-(5-phosphoribosyl)-imidazole-4-carboxamide <=> N-(5'-Phospho-D-1'-ribulosylformimino)-5-amino-1-(5''-phospho-D-ribosyl)-4-imidazolecarboxamide (R04640, EC 5.3.1.16). Catalysed by phosphoribosylformimino-5-aminoimidazole carboxamide ribotide isomerase: B0W44_16155.
5) N-(5'-Phospho-D-1'-ribulosylformimino)-5-amino-1-(5''-phospho-D-ribosyl)-4-imidazolecarboxamide <=> D-erythro-1-(Imidazol-4-yl)glycerol 3-phosphate. N-(5'-Phospho-D-1'-ribulosylformimino)-5-amino-1-(5''-phospho-D-ribosyl)-4-imidazolecarboxamide + L-Glutamine <=> D-erythro-1-(Imidazol-4-yl)glycerol 3-phosphate + 1-(5'-Phosphoribosyl)-5-amino-4-imidazolecarboxamide + L-Glutamate (R04558, EC 4.3.2.10). Catalysed by imidazole glycerol-phosphate synthase subunit HisF: B0W44_16150; imidazole glycerol-phosphate synthase subunit HisH: B0W44_16160.
6) D-erythro-1-(Imidazol-4-yl)glycerol 3-phosphate <=> 3-(Imidazol-4-yl)-2-oxopropyl phosphate. D-erythro-1-(Imidazol-4-yl)glycerol 3-phosphate <=> 3-(Imidazol-4-yl)-2-oxopropyl phosphate + H2O (R03457, EC 4.2.1.19). Catalysed by imidazoleglycerol-phosphate dehydratase: B0W44_16165.
7) 3-(Imidazol-4-yl)-2-oxopropyl phosphate <=> L-Histidinol phosphate. L-Histidinol phosphate + 2-Oxoglutarate <=> 3-(Imidazol-4-yl)-2-oxopropyl phosphate + L-Glutamate (R03243, EC 2.6.1.9). Catalysed by histidinol-phosphate aminotransferase: B0W44_01325, B0W44_14065.
8) L-Histidinol phosphate <=> L-Histidinol. Reaction R03013. No gene is listed for this step.
9) L-Histidinol <=> L-Histidinal. L-Histidinol + NAD+ <=> L-Histidinal + NADH + H+ (R03012, EC 1.1.1.23). Catalysed by histidinol dehydrogenase: B0W44_16170.
10) L-Histidinal <=> L-Histidine. L-Histidinal + H2O + NAD+ <=> L-Histidine + NADH + H+ (R01163, EC 1.1.1.23). Catalysed by histidinol dehydrogenase: B0W44_16170.

## Menaquinone biosynthesis, chorismate (+ polyprenyl-PP) => menaquinol (module M00116, partly present)
1) Chorismate <=> Isochorismate (R01717, EC 5.4.4.2). Catalysed by menaquinone-specific isochorismate synthase: B0W44_12845.
2) Isochorismate <=> 2-Succinyl-5-enolpyruvyl-6-hydroxy-3-cyclohexene-1-carboxylate. Isochorismate + 2-Oxoglutarate <=> 2-Succinyl-5-enolpyruvyl-6-hydroxy-3-cyclohexene-1-carboxylate + CO2 (R08165, EC 2.2.1.9). Catalysed by 2-succinyl-5-enolpyruvyl-6-hydroxy-3-cyclohexene-1-carboxylate synthase: B0W44_12850.
3) 2-Succinyl-5-enolpyruvyl-6-hydroxy-3-cyclohexene-1-carboxylate <=> (1R,6R)-6-Hydroxy-2-succinylcyclohexa-2,4-diene-1-carboxylate. 2-Succinyl-5-enolpyruvyl-6-hydroxy-3-cyclohexene-1-carboxylate <=> (1R,6R)-6-Hydroxy-2-succinylcyclohexa-2,4-diene-1-carboxylate + Pyruvate (R08166, EC 4.2.99.20). Catalysed by 2-succinyl-6-hydroxy-2,4-cyclohexadiene-1-carboxylate synthase: B0W44_12855.
4) (1R,6R)-6-Hydroxy-2-succinylcyclohexa-2,4-diene-1-carboxylate <=> 2-Succinylbenzoate. 2-Succinylbenzoate + H2O <=> (1R,6R)-6-Hydroxy-2-succinylcyclohexa-2,4-diene-1-carboxylate (R04031, EC 4.2.1.113). Catalysed by o-succinylbenzoate synthase: B0W44_09770.
5) 2-Succinylbenzoate <=> 2-Succinylbenzoyl-CoA. ATP + 2-Succinylbenzoate + CoA <=> AMP + Diphosphate + 2-Succinylbenzoyl-CoA (R04030, EC 6.2.1.26). Catalysed by o-succinylbenzoate---CoA ligase: B0W44_12865.
6) 2-Succinylbenzoyl-CoA <=> 1,4-Dihydroxy-2-naphthoyl-CoA. 2-Succinylbenzoyl-CoA <=> 1,4-Dihydroxy-2-naphthoyl-CoA + H2O (R07263, EC 4.1.3.36). Catalysed by naphthoate synthase: B0W44_12860.
7) 1,4-Dihydroxy-2-naphthoyl-CoA <=> 1,4-Dihydroxy-2-naphthoate. Reaction R07262. No gene is listed for this step.
8) 1,4-Dihydroxy-2-naphthoate + all-trans-Polyprenyl diphosphate <=> Demethylmenaquinol. all-trans-Polyprenyl diphosphate + 1,4-Dihydroxy-2-naphthoate <=> Demethylmenaquinol + Diphosphate + CO2 (R10757, EC 2.5.1.74). Catalysed by 1,4-dihydroxy-2-naphthoate polyprenyltransferase: B0W44_12840.
9) Demethylmenaquinol <=> Menaquinol. Demethylmenaquinol + S-Adenosyl-L-methionine <=> Menaquinol + S-Adenosyl-L-homocysteine (R09736, EC 2.1.1.163). Catalysed by demethylmenaquinone methyltransferase / 2-methoxy-6-polyprenyl-1,4-benzoquinol methylase: B0W44_13790.

## C5 isoprenoid biosynthesis, non-mevalonate pathway (module M00096, partly present)
1) D-Glyceraldehyde 3-phosphate + Pyruvate <=> 1-Deoxy-D-xylulose 5-phosphate. Pyruvate + D-Glyceraldehyde 3-phosphate <=> 1-Deoxy-D-xylulose 5-phosphate + CO2 (R05636, EC 2.2.1.7). Catalysed by 1-deoxy-D-xylulose-5-phosphate synthase: B0W44_13360.
2) 1-Deoxy-D-xylulose 5-phosphate <=> 2-C-Methyl-D-erythritol 4-phosphate. 2-C-Methyl-D-erythritol 4-phosphate + NADP+ <=> 1-Deoxy-D-xylulose 5-phosphate + NADPH + H+ (R05688, EC 1.1.1.267). Catalysed by 1-deoxy-D-xylulose-5-phosphate reductoisomerase: B0W44_14995.
3) 2-C-Methyl-D-erythritol 4-phosphate <=> 4-(Cytidine 5'-diphospho)-2-C-methyl-D-erythritol. 2-C-Methyl-D-erythritol 4-phosphate + CTP <=> 4-(Cytidine 5'-diphospho)-2-C-methyl-D-erythritol + Diphosphate (R05633, EC 2.7.7.60). Catalysed by 2-C-methyl-D-erythritol 4-phosphate cytidylyltransferase: B0W44_00550.
4) 4-(Cytidine 5'-diphospho)-2-C-methyl-D-erythritol <=> 2-Phospho-4-(cytidine 5'-diphospho)-2-C-methyl-D-erythritol. 4-(Cytidine 5'-diphospho)-2-C-methyl-D-erythritol + ATP <=> 2-Phospho-4-(cytidine 5'-diphospho)-2-C-methyl-D-erythritol + ADP (R05634, EC 2.7.1.148). Catalysed by 4-diphosphocytidyl-2-C-methyl-D-erythritol kinase: B0W44_00245.
5) 2-Phospho-4-(cytidine 5'-diphospho)-2-C-methyl-D-erythritol <=> 2-C-Methyl-D-erythritol 2,4-cyclodiphosphate. 2-Phospho-4-(cytidine 5'-diphospho)-2-C-methyl-D-erythritol <=> 2-C-Methyl-D-erythritol 2,4-cyclodiphosphate + CMP (R05637, EC 4.6.1.12). Catalysed by 2-C-methyl-D-erythritol 2,4-cyclodiphosphate synthase: B0W44_00555.
6) 2-C-Methyl-D-erythritol 2,4-cyclodiphosphate <=> 1-Hydroxy-2-methyl-2-butenyl 4-diphosphate. 2-C-Methyl-D-erythritol 2,4-cyclodiphosphate + 2 Reduced ferredoxin <=> 1-Hydroxy-2-methyl-2-butenyl 4-diphosphate + H2O + 2 Oxidized ferredoxin (R08689, EC 1.17.7.1). Catalysed by (E)-4-hydroxy-3-methylbut-2-enyl-diphosphate synthase: B0W44_02825. Alternatively: 1-Hydroxy-2-methyl-2-butenyl 4-diphosphate + H2O + Oxidized flavodoxin <=> 2-C-Methyl-D-erythritol 2,4-cyclodiphosphate + Reduced flavodoxin (R10859, EC 1.17.7.3). Catalysed by (E)-4-hydroxy-3-methylbut-2-enyl-diphosphate synthase: B0W44_02825.
7) 1-Hydroxy-2-methyl-2-butenyl 4-diphosphate <=> Isopentenyl diphosphate. 1-Hydroxy-2-methyl-2-butenyl 4-diphosphate + 2 Reduced ferredoxin + 2 H+ <=> Isopentenyl diphosphate + 2 Oxidized ferredoxin + H2O (R05884, EC 1.17.7.4). Catalysed by 4-hydroxy-3-methylbut-2-en-1-yl diphosphate reductase: B0W44_08460.
8) Isopentenyl diphosphate <=> Dimethylallyl diphosphate. Reaction R01123. No gene is listed for this step.

## Pimeloyl-ACP biosynthesis, BioC-BioH pathway, malonyl-ACP => pimeloyl-ACP (module M00572, partly present)
1) Malonyl-[acyl-carrier protein] <=> Malonyl-[acp] methyl ester. Reaction R09543. No gene is listed for this step.
2) Malonyl-[acp] methyl ester <=> 3-Ketoglutaryl-[acp] methyl ester. Malonyl-[acp] methyl ester + Malonyl-[acyl-carrier protein] <=> 3-Ketoglutaryl-[acp] methyl ester + CO2 + Acyl-carrier protein (R10115, EC 2.3.1.179). Catalysed by 3-oxoacyl-[acyl-carrier-protein] synthase II: B0W44_07075.
3) 3-Ketoglutaryl-[acp] methyl ester <=> 3-Hydroxyglutaryl-[acp] methyl ester. 3-Ketoglutaryl-[acp] methyl ester + NADPH + H+ <=> 3-Hydroxyglutaryl-[acp] methyl ester + NADP+ (R10116, EC 1.1.1.100). Catalysed by 3-oxoacyl-[acyl-carrier protein] reductase: B0W44_07065, fabG, B0W44_11220, B0W44_14805.
4) 3-Hydroxyglutaryl-[acp] methyl ester <=> Enoylglutaryl-[acp] methyl ester. 3-Hydroxyglutaryl-[acp] methyl ester <=> Enoylglutaryl-[acp] methyl ester + H2O (R10117, EC 4.2.1.59). Catalysed by 3-hydroxyacyl-[acyl-carrier-protein] dehydratase: B0W44_16885.
5) Enoylglutaryl-[acp] methyl ester <=> Glutaryl-[acp] methyl ester. Enoylglutaryl-[acp] methyl ester + NADPH + H+ <=> Glutaryl-[acp] methyl ester + NADP+ (R10118, EC 1.3.1.10). Catalysed by enoyl-[acyl-carrier protein] reductase I: B0W44_08485.
6) Glutaryl-[acp] methyl ester <=> 3-Ketopimeloyl-[acp] methyl ester. Glutaryl-[acp] methyl ester + Malonyl-[acyl-carrier protein] <=> 3-Ketopimeloyl-[acp] methyl ester + CO2 + Acyl-carrier protein (R10119, EC 2.3.1.179). Catalysed by 3-oxoacyl-[acyl-carrier-protein] synthase II: B0W44_07075.
7) 3-Ketopimeloyl-[acp] methyl ester <=> 3-Hydroxypimeloyl-[acp] methyl ester. 3-Ketopimeloyl-[acp] methyl ester + NADPH + H+ <=> 3-Hydroxypimeloyl-[acp] methyl ester + NADP+ (R10120, EC 1.1.1.100). Catalysed by 3-oxoacyl-[acyl-carrier protein] reductase: B0W44_07065, fabG, B0W44_11220, B0W44_14805.
8) 3-Hydroxypimeloyl-[acp] methyl ester <=> Enoylpimeloyl-[acp] methyl ester. 3-Hydroxypimeloyl-[acp] methyl ester <=> Enoylpimeloyl-[acp] methyl ester + H2O (R10121, EC 4.2.1.59). Catalysed by 3-hydroxyacyl-[acyl-carrier-protein] dehydratase: B0W44_16885.
